AGORA2 Escherichia coli P0302308 3: Bile acid metabolism
Organism: Escherichia coli P0302308 3
3 reactions.

reaction | equation | compartment | EC | gene rule | PMID
7-alpha-hydroxysteroid dehydrogenase | Cholate + Nicotinamide adenine dinucleotide <-> 3alpha,12alpha-Dihydroxy-7-oxo-5beta-cholanate + proton + Nicotinamide adenine dinucleotide - reduced | cytosol | - | - | -
7-alpha hydroxysteroid dehydrogenase, NAD+ dependent, cholate specific, periplasmatic | Cholate [periplasm] + Nicotinamide adenine dinucleotide [cytosol] <-> 3alpha,12alpha-Dihydroxy-7-oxo-5beta-cholanate [periplasm] + proton [cytosol] + Nicotinamide adenine dinucleotide - reduced [cytosol] | several | - | - | -
7-alpha hydroxysteroid dehydrogenase, NAD+ dependent, chenodeoxycholate specific, periplasmatic | chenodeoxycholate [periplasm] + Nicotinamide adenine dinucleotide [cytosol] <-> 7-Dehydrochenodeoxycholate [periplasm] + proton [cytosol] + Nicotinamide adenine dinucleotide - reduced [cytosol] | several | - | - | -